One subsystem of Lactobacillus oligofermentans DSM 15707 = LMG 22743 (Tjmoutinho/Lactobacillus), a genome-scale metabolic model of Paucilactobacillus oligofermentans DSM 15707 = LMG 22743: 7 reactions and 8 genes.
The model file names no subsystems; reactions are grouped by the subsystem or pathway that their identifiers have in BiGG, VMH, KEGG or MetaCyc, so a group may be only a fragment of its pathway.

1. dTTP:alpha-D-glucose-1-phosphate thymidylyltransferase, EC 2.7.7.24
   Glucose-1-phosphate + TTP <=> PPi + dTDPglucose  (cytosol)
   Genes: 1423778_._4_._peg_._131

2. dTDPglucose 4,6-hydro-lyase, EC 4.2.1.46
   dTDPglucose => H2O + dTDP-4-oxo-6-deoxy-D-glucose  (cytosol)
   Genes: 1423778_._4_._peg_._129

3. dTDP-4-dehydro-6-deoxy-D-glucose 3,5-epimerase, EC 5.1.3.13
   dTDP-4-oxo-6-deoxy-D-glucose <=> dTDP-4-oxo-L-rhamnose  (cytosol)
   Genes: 1423778_._4_._peg_._130

4. dTDP-6-deoxy-L-mannose:NADP+ 4-oxidoreductase, EC 1.1.1.133
   NADP + dTDP-rhamnose <=> NADPH + H+ + dTDP-4-oxo-L-rhamnose  (cytosol)
   Genes: 1423778_._4_._peg_._128 or 1423778_._4_._peg_._128

5. 1D-myo-Inositol 3-phosphate phosphohydrolase, EC 3.1.3.25
   H2O + Inositol 3-phosphate => Phosphate + L-Inositol  (cytosol)
   Genes: 1423778_._4_._peg_._1468

6. ATP:streptomycin 6-phosphotransferase, EC 2.7.1.72
   ATP + Streptomycin <=> ADP + Streptomycin 6-phosphate  (cytosol)
   Genes: 1423778_._4_._peg_._662 or 1423778_._4_._peg_._860

7. ATP:D-glucose 6-phosphotransferase, EC 2.7.1.1, 2.7.1.2
   ATP + D-Glucose <=> ADP + H+ + D-glucose-6-phosphate  (cytosol)
   Genes: 1423778_._4_._peg_._543

Subsystem: Streptomycin biosynthesis